iML1515_NMN_heterolactic_anaerobic (SystemsBioinformatics/CatProductsAnalysis): gamma-butyrobetaine degradation I
Organism: Escherichia coli str. K-12 substr. MG1655
1 reaction.
The model file names no subsystems; reactions are grouped by the subsystem or pathway that their identifiers have in BiGG, VMH, KEGG or MetaCyc, so a group may be only a fragment of its pathway.

Boundary reactions, extracellular space, leaves the system: Gamma-butyrobetaine.